Cardiolipin Biosynthesis CL(i-12:0/a-25:0/i-22:0/i-13:0) (SMP0051032, PW051940)

Organism: Homo sapiens
Category: Disease

Summary
Cardiolipin (CL) is an important component of the inner mitochondrial membrane where it constitutes about 20% of the total lipid composition. It is essential for the optimal function of numerous enzymes that are involved in mitochondrial energy metabolism. (Wikipedia) Cardiolipin biosynthesis occurs mainly in the mitochondria, but there also exists an alternative synthesis route for CDP-diacylglycerol that takes place in the endoplasmic reticulum. This second route may supplement this pathway. All membrane-localized enzymes are coloured dark green in the image. First, dihydroxyacetone phosphate (or glycerone phosphate) from glycolysis is used by the cytosolic enzyme glycerol-3-phosphate dehydrogenase [NAD(+)] to synthesize sn-glycerol 3-phosphate. Second, the mitochondrial outer membrane enzyme glycerol-3-phosphate acyltransferase esterifies an acyl-group to the sn-1 position of sn-glycerol 3-phosphate to form 1-acyl-sn-glycerol 3-phosphate (lysophosphatidic acid or LPA). Third, the enzyme 1-acyl-sn-glycerol-3-phosphate acyltransferase converts LPA into phosphatidic acid (PA or 1,2-diacyl-sn-glycerol 3-phosphate) by esterifying an acyl-group to the sn-2 position of the glycerol backbone. PA is then transferred to the inner mitochondrial membrane to continue cardiolipin synthesis. Fourth, magnesium-dependent phosphatidate cytidylyltransferase catalyzes the conversion of PA into CDP-diacylglycerol. Fifth, CDP-diacylglycerol--glycerol-3-phosphate 3-phosphatidyltransferase synthesizes phosphatidylglycerophosphate (PGP). Sixth, phosphatidylglycerophosphatase and protein-tyrosine phosphatase dephosphorylates PGP to form phosphatidylglycerol (PG). Last, cardiolipin synthase catalyzes the synthesis of cardiolipin by transferring a phosphatidyl group from a second CDP-diacylglycerol to PG. It requires a divalent metal cation cofactor. Newly synthesized cardiolipins undergo remodeling, a process carried out by the enzyme tafazzin. A mutated tafazzin gene disrupts this post-synthetic remodeling and causes Barth syndrome (BTHS), an X-linked human disease (PMID: 16973164). BTHS patients seem to lack acyl specificity and consequently, many potential cardiolipin species can exist (PMID: 16226238).

Reactions and transport
1. NADH + Dihydroxyacetone phosphate + Hydrogen Ion => NAD + Glycerol 3-phosphate; enzyme: Glycerol-3-phosphate dehydrogenase [NAD(+)], cytoplasmic (GPD1)
2. Isododecanoyl-CoA + Glycerol 3-phosphate => Coenzyme A + LPA(i-12:0/0:0); enzyme: Glycerol-3-phosphate acyltransferase 1, mitochondrial (GPAM)
3. LPA(i-12:0/0:0) + Anteisopentacosanoyl-CoA => Coenzyme A + PA(i-12:0/a-25:0); enzyme: 1-acyl-sn-glycerol-3-phosphate acyltransferase epsilon (AGPAT5)
4. PA(i-12:0/a-25:0) + Cytidine triphosphate => CDP-DG(i-12:0/a-25:0) + Pyrophosphate; enzyme: Phosphatidate cytidylyltransferase 2 (CDS2); EC 2.7.7.41
5. CDP-DG(i-12:0/a-25:0) + Glycerol 3-phosphate => Cytidine monophosphate + PGP(i-12:0/a-25:0); enzyme: CDP-diacylglycerol--glycerol-3-phosphate 3-phosphatidyltransferase, mitochondrial (PGS1); EC 2.7.8.5
6. Water + PGP(i-12:0/a-25:0) => PG(i-12:0/a-25:0) + Phosphate; enzyme: Phosphatidylglycerophosphatase and protein-tyrosine phosphatase 1 (PTPMT1)
7. PG(i-12:0/a-25:0) + CDP-DG(i-22:0/i-13:0) => Cytidine monophosphate + CL(i-12:0/a-25:0/i-22:0/i-13:0); enzyme: Cardiolipin synthase (CRLS1)

Linked pathways
Glycolysis via Dihydroxyacetone phosphate

Proteins
Phosphatidate cytidylyltransferase 2 (CDS2, O95674); Cardiolipin synthase (CRLS1, Q9UJA2); CDP-diacylglycerol--glycerol-3-phosphate 3-phosphatidyltransferase, mitochondrial (PGS1, Q32NB8); Glycerol-3-phosphate acyltransferase 1, mitochondrial (GPAM, Q9HCL2); Glycerol-3-phosphate dehydrogenase [NAD(+)], cytoplasmic (GPD1, P21695); Phosphatidylglycerophosphatase and protein-tyrosine phosphatase 1 (PTPMT1, Q8WUK0); 1-acyl-sn-glycerol-3-phosphate acyltransferase epsilon (AGPAT5, Q9NUQ2)

Metabolites
Anteisopentacosanoyl-CoA; CDP-DG(i-12:0/a-25:0); CDP-DG(i-22:0/i-13:0); CL(i-12:0/a-25:0/i-22:0/i-13:0); Coenzyme A; Cytidine monophosphate; Cytidine triphosphate; Dihydroxyacetone phosphate; Glycerol 3-phosphate; Hydrogen Ion; Isododecanoyl-CoA; LPA(i-12:0/0:0); NAD; NADH; PA(i-12:0/a-25:0); PG(i-12:0/a-25:0); PGP(i-12:0/a-25:0); Phosphate; Pyrophosphate; Water

References
PMID 16678169, PMID 21173190, PMID 22409430, PMID 18238778, PMID 16460752, PMID 24549054, PMID 7772607, PMID 14702039, PMID 17974005